Gut microbiome atlas model msp_0362: Starch and sucrose metabolism
Organism: Clostridium saudiense (metagenomic species pangenome msp_0362)
18 reactions.
The model file names no subsystems; reactions are grouped by the subsystem or pathway that their identifiers have in BiGG, VMH, KEGG or MetaCyc, so a group may be only a fragment of its pathway.

reaction | equation | compartment | EC | gene rule | PMID
beta-D-Glucoside glucohydrolase | H2O + CELB => 2 beta-D-Glucose | cytosol | 3.2.1.21 | - | -
1,4-beta-D-Glucan glucohydrolase | H2O + CELB => 2 D-Glucose | cytosol | 3.2.1.74, 3.2.1.21 | - | -
Amylomaltase (maltotriose) | Maltose + Amylotriose <=> D-Glucose + Maltotetraose | cytosol | 2.4.1.25 | - | -
Amylomaltase (maltotetraose) | Maltose + Maltotetraose <=> D-Glucose + Maltopentaose | cytosol | 2.4.1.25 | - | -
Amylomaltase (maltopentaose) | Maltose + Maltopentaose <=> D-Glucose + Maltohexaose | cytosol | 2.4.1.25 | - | -
beta-D-Glucose 1-phosphate 1,6-phosphomutase | beta-D-Glucose 1-phosphate <=> beta-D-Glucose 6-phosphate | cytosol | 5.4.2.6 | - | -
Protein-N(pai)-phosphohistidine:sugar N(pai)-phosphotransferase | H+ + Sucrose + Protein N-pros-phosphohistidine => 6-Phosphosucrose + Protein histidine | cytosol | 2.7.1.69 | - | -
Sucrose 6-phosphate fructohydrolase | H2O + 6-Phosphosucrose => D-glucose-6-phosphate + D-Fructose | cytosol | 3.2.1.26 | - | -
Dextrin 6-alpha-D-glucanohydrolase | H2O + Starch => D-Glucose + Amylose | cytosol | 3.2.1.33 | - | -
1,4-alpha-D-Glucan:orthophosphate alpha-D-glucosyltransferase | Phosphate + H+ + Starch <=> Glucose-1-phosphate + Amylose | cytosol | 2.4.1.1 | - | -
ATP:alpha-D-glucose-1-phosphate adenyltransferase | ATP + Glucose-1-phosphate <=> PPi + ADPglucose | cytosol | 2.7.7.27 | - | -
Cyclomaltodextrin dextrin-hydrolase (decyclizing) | H2O + Cyclomaltodextrin => Maltodextrin | cytosol | 3.2.1.54 | - | -
D-Glucoside glucohydrolase | H2O + D-Glucoside => D-Glucose + ROH | cytosol | 3.2.1.21 | - | -
rxn11965 | H+ + TRHL + Protein N-pros-phosphohistidine => Trehalose 6-phosphate + Protein histidine | cytosol | 2.7.1.69 | - | -
alpha,alpha-Trehalose-6-phosphate phosphoglucohydrolase | H2O + Trehalose 6-phosphate => D-Glucose + D-glucose-6-phosphate | cytosol | 3.2.1.122, 3.2.1.93 | - | -
1,4-alpha-D-Glucan maltohydrolase | Starch => 4 D-Glucose + Maltose | cytosol | 3.2.1.2 | - | -
alpha-D-Glucoside glucohydrolase | H2O + Maltose => 2 D-Glucose | cytosol | 3.2.1.20 | - | -
Protein-N(pai)-phosphohistidine:sugar N(pai)-phosphotransferase | H+ + Maltose + Protein N-pros-phosphohistidine => maltose-6-phosphate + Protein histidine | cytosol | 2.7.1.69 | - | -